# 2-Oxocarboxylic acid metabolism - Neisseria animaloris
KEGG pathway nani01210
Organism: Neisseria animaloris (Prokaryotes > Bacteria > Betaproteobacteria > Neisseria)
Genes are placed on KEGG's reference pathway by orthology. The organism may not use every step.
Class: Pathway map

2-Oxocarboxylic acids, also called 2-oxo acids and alpha-keto acids, are the most elementary set of metabolites that includes pyruvate (2-oxopropanoate), 2-oxobutanoate, oxaloacetate (2-oxosuccinate) and 2-oxoglutarate. This diagram illustrates the architecture of chain extension and modification reaction modules for 2-oxocarboxylic acids. The chain extension module RM001 is a tricarboxylic pathway where acetyl-CoA derived carbon is used to extend the chain length by one. The chain modification modules RM002 (including RM032) and RM033, together with a reductive amination step (RC00006 or RC00036), generate basic and branched-chain amino acids, respectively. The modification module RM030 is used in the biosynthesis of glucosinolates, a class of plant secondary metabolites, for conversion to oxime followed by addition of thio-glucose moiety. Furthermore, the chain extension from 2-oxoadipate to 2-oxosuberate is followed by coenzyme B biosynthesis in methonogenic archaea.

Valine/isoleucine biosynthesis, pyruvate => valine / 2-oxobutanoate => isoleucine (module M00019, complete in this genome):
(1) Pyruvate => (S)-2-Acetolactate. (S)-2-Acetolactate + CO2 <=> 2 Pyruvate (R00226, EC 2.2.1.6). Catalysed by acetolactate synthase I/II/III large subunit: ilvI (NCTC12227_01524); acetolactate synthase I/III small subunit: ilvH (NCTC12227_01525).
(2) (S)-2-Acetolactate <=> 3-Hydroxy-3-methyl-2-oxobutanoic acid (R05071, EC 1.1.1.86). Catalysed by ketol-acid reductoisomerase: ilvC (NCTC12227_01527).
(3) 3-Hydroxy-3-methyl-2-oxobutanoic acid => (R)-2,3-Dihydroxy-3-methylbutanoate. (R)-2,3-Dihydroxy-3-methylbutanoate + NADP+ <=> 3-Hydroxy-3-methyl-2-oxobutanoic acid + NADPH + H+ (R04440, EC 1.1.1.86). Catalysed by ketol-acid reductoisomerase: ilvC.
- Alternative to steps 2-3: (S)-2-Acetolactate => (R)-2,3-Dihydroxy-3-methylbutanoate. (R)-2,3-Dihydroxy-3-methylbutanoate + NADP+ <=> (S)-2-Acetolactate + NADPH + H+ (R04439, EC 1.1.1.86). Catalysed by ketol-acid reductoisomerase: ilvC.
(4) (R)-2,3-Dihydroxy-3-methylbutanoate => 3-Methyl-2-oxobutanoic acid. (R)-2,3-Dihydroxy-3-methylbutanoate <=> 3-Methyl-2-oxobutanoic acid + H2O (R04441, EC 4.2.1.9). Catalysed by dihydroxy-acid dehydratase: ilvD_2 (NCTC12227_00982).
(5) 3-Methyl-2-oxobutanoic acid <=> L-Valine. L-Valine + 2-Oxoglutarate <=> 3-Methyl-2-oxobutanoic acid + L-Glutamate (R01214, EC 2.6.1.42). Catalysed by branched-chain amino acid aminotransferase: ilvE (NCTC12227_01300).
(6) New starting compound: 2-Oxobutanoate => (S)-2-Aceto-2-hydroxybutanoate. Pyruvate + 2-Oxobutanoate <=> (S)-2-Aceto-2-hydroxybutanoate + CO2 (R08648, EC 2.2.1.6). Catalysed by acetolactate synthase I/II/III large subunit: ilvI; acetolactate synthase I/III small subunit: ilvH.
(7) (S)-2-Aceto-2-hydroxybutanoate <=> (R)-3-Hydroxy-3-methyl-2-oxopentanoate (R05069, EC 1.1.1.86). Catalysed by ketol-acid reductoisomerase: ilvC.
(8) (R)-3-Hydroxy-3-methyl-2-oxopentanoate => (R)-2,3-Dihydroxy-3-methylpentanoate. (R)-2,3-Dihydroxy-3-methylpentanoate + NADP+ <=> (R)-3-Hydroxy-3-methyl-2-oxopentanoate + NADPH + H+ (R05068, EC 1.1.1.86). Catalysed by ketol-acid reductoisomerase: ilvC.
(9) (R)-2,3-Dihydroxy-3-methylpentanoate => (S)-3-Methyl-2-oxopentanoic acid. (R)-2,3-Dihydroxy-3-methylpentanoate <=> (S)-3-Methyl-2-oxopentanoic acid + H2O (R05070, EC 4.2.1.9). Catalysed by dihydroxy-acid dehydratase: ilvD_2.
(10) (S)-3-Methyl-2-oxopentanoic acid <=> L-Isoleucine. L-Isoleucine + 2-Oxoglutarate <=> (S)-3-Methyl-2-oxopentanoic acid + L-Glutamate (R02199, EC 2.6.1.42). Catalysed by branched-chain amino acid aminotransferase: ilvE.

Citrate cycle, first carbon oxidation, oxaloacetate => 2-oxoglutarate (module M00010, complete in this genome):
(1) Oxaloacetate + Acetyl-CoA => Citrate. Citrate + CoA <=> Acetyl-CoA + H2O + Oxaloacetate (R00351, EC 2.3.3.1). Catalysed by citrate synthase: gltA (NCTC12227_01063).
(2) Citrate => Isocitrate. Citrate <=> cis-Aconitate + H2O (R01325, EC 4.2.1.3). Catalysed by aconitate hydratase 2 / 2-methylisocitrate dehydratase: acnB (NCTC12227_00144). Then: Isocitrate <=> cis-Aconitate + H2O (R01900, EC 4.2.1.3). Catalysed by aconitate hydratase 2 / 2-methylisocitrate dehydratase: acnB. Alternatively: Citrate <=> Isocitrate (R01324, EC 4.2.1.3). Catalysed by aconitate hydratase 2 / 2-methylisocitrate dehydratase: acnB.
(3) Isocitrate => 2-Oxoglutarate. Isocitrate + NADP+ <=> Oxalosuccinate + NADPH + H+ (R01899, EC 1.1.1.42). Catalysed by isocitrate dehydrogenase: icd (NCTC12227_00757). Then: Oxalosuccinate <=> 2-Oxoglutarate + CO2 (R00268, EC 1.1.1.42). Catalysed by isocitrate dehydrogenase: icd. Alternatively: Isocitrate + NADP+ <=> 2-Oxoglutarate + CO2 + NADPH + H+ (R00267, EC 1.1.1.42). Catalysed by isocitrate dehydrogenase: icd.

Ornithine biosynthesis, glutamate => ornithine (module M00028, complete in this genome):
(1) L-Glutamate => N-Acetyl-L-glutamate. Acetyl-CoA + L-Glutamate <=> CoA + N-Acetyl-L-glutamate (R00259, EC 2.3.1.1). Catalysed by glutamate N-acetyltransferase / amino-acid N-acetyltransferase: argJ (NCTC12227_01784); amino-acid N-acetyltransferase: argA (NCTC12227_00217).
(2) N-Acetyl-L-glutamate => N-Acetyl-L-glutamate 5-phosphate. ATP + N-Acetyl-L-glutamate <=> ADP + N-Acetyl-L-glutamate 5-phosphate (R02649, EC 2.7.2.8). Catalysed by acetylglutamate kinase: argB (NCTC12227_00919).
(3) N-Acetyl-L-glutamate 5-phosphate => N-Acetyl-L-glutamate 5-semialdehyde. N-Acetyl-L-glutamate 5-semialdehyde + Orthophosphate + NADP+ <=> N-Acetyl-L-glutamate 5-phosphate + NADPH + H+ (R03443, EC 1.2.1.38). Catalysed by N-acetyl-gamma-glutamyl-phosphate reductase: argC (NCTC12227_00479).
(4) N-Acetyl-L-glutamate 5-semialdehyde => N-Acetylornithine. N-Acetylornithine + 2-Oxoglutarate <=> N-Acetyl-L-glutamate 5-semialdehyde + L-Glutamate (R02283, EC 2.6.1.11). Catalysed by acetylornithine/N-succinyldiaminopimelate aminotransferase: argD (NCTC12227_01077).
(5) N-Acetylornithine => L-Ornithine. N-Acetylornithine + H2O <=> Acetate + L-Ornithine (R00669, EC 3.5.1.16). Catalysed by acetylornithine deacetylase: argE (NCTC12227_01969). Alternatively: N-Acetylornithine + L-Glutamate <=> L-Ornithine + N-Acetyl-L-glutamate (R02282, EC 2.3.1.35). Catalysed by glutamate N-acetyltransferase / amino-acid N-acetyltransferase: argJ.

Leucine biosynthesis, 2-oxoisovalerate => 2-oxoisocaproate (module M00432, complete in this genome):
(1) 3-Methyl-2-oxobutanoic acid + Acetyl-CoA => alpha-Isopropylmalate. alpha-Isopropylmalate + CoA <=> Acetyl-CoA + 3-Methyl-2-oxobutanoic acid + H2O (R01213, EC 2.3.3.13). Catalysed by 2-isopropylmalate synthase: leuA (NCTC12227_01521).
(2) alpha-Isopropylmalate => (2R,3S)-3-Isopropylmalate. alpha-Isopropylmalate <=> 2-Isopropylmaleate + H2O (R03968, EC 4.2.1.33). Catalysed by 3-isopropylmalate/(R)-2-methylmalate dehydratase large subunit: leuC (NCTC12227_00916); 3-isopropylmalate/(R)-2-methylmalate dehydratase small subunit: leuD1 (NCTC12227_00918). Then: (2R,3S)-3-Isopropylmalate <=> 2-Isopropylmaleate + H2O (R04001, EC 4.2.1.33). Catalysed by 3-isopropylmalate/(R)-2-methylmalate dehydratase large subunit: leuC; 3-isopropylmalate/(R)-2-methylmalate dehydratase small subunit: leuD1.
(3) (2R,3S)-3-Isopropylmalate => 4-Methyl-2-oxopentanoate. (2R,3S)-3-Isopropylmalate + NAD+ <=> (2S)-2-Isopropyl-3-oxosuccinate + NADH + H+ (R04426, EC 1.1.1.85). Catalysed by 3-isopropylmalate dehydrogenase: leuB (NCTC12227_01054). Then: 4-Methyl-2-oxopentanoate + CO2 <=> (2S)-2-Isopropyl-3-oxosuccinate (R01652). Non-enzymatic.

Isoleucine biosynthesis, pyruvate => 2-oxobutanoate (module M00535, partly present):
(1) Pyruvate => (R)-2-Methylmalate. Reaction R07399. No gene is listed for this step.
(2) (R)-2-Methylmalate => 2-Methylmaleate. (R)-2-Methylmalate <=> 2-Methylmaleate + H2O (R03896, EC 4.2.1.35). Catalysed by 3-isopropylmalate/(R)-2-methylmalate dehydratase large subunit: leuC; 3-isopropylmalate/(R)-2-methylmalate dehydratase small subunit: leuD1.
(3) 2-Methylmaleate => D-erythro-3-Methylmalate. 2-Methylmaleate + H2O <=> D-erythro-3-Methylmalate (R03898, EC 4.2.1.35). Catalysed by 3-isopropylmalate/(R)-2-methylmalate dehydratase large subunit: leuC; 3-isopropylmalate/(R)-2-methylmalate dehydratase small subunit: leuD1.
(4) D-erythro-3-Methylmalate => 2-Oxobutanoate. 2-Oxobutanoate + CO2 + NADH + H+ <=> D-erythro-3-Methylmalate + NAD+ (R00994, EC 1.1.1.85). Catalysed by 3-isopropylmalate dehydrogenase: leuB.

Further reactions:
- L-Aspartate => 4-Phospho-L-aspartate. ATP + L-Aspartate <=> ADP + 4-Phospho-L-aspartate (R00480, EC 2.7.2.4). Catalysed by aspartate kinase: lysC (NCTC12227_00248).
- 4-Phospho-L-aspartate => L-Aspartate 4-semialdehyde. L-Aspartate 4-semialdehyde + Orthophosphate + NADP+ <=> 4-Phospho-L-aspartate + NADPH + H+ (R02291, EC 1.2.1.11). Catalysed by aspartate-semialdehyde dehydrogenase: asd (NCTC12227_02063).
- Links 2-Oxoglutarate + L-Phenylalanine and L-Glutamate + Phenylpyruvate. L-Phenylalanine + 2-Oxoglutarate <=> Phenylpyruvate + L-Glutamate (R00694, EC 2.6.1.1). Catalysed by aspartate aminotransferase: aspC (NCTC12227_01364).
- Links 2-Oxoglutarate + L-Tyrosine and L-Glutamate + 3-(4-Hydroxyphenyl)pyruvate. L-Tyrosine + 2-Oxoglutarate <=> 3-(4-Hydroxyphenyl)pyruvate + L-Glutamate (R00734, EC 2.6.1.1). Catalysed by aspartate aminotransferase: aspC.
- 2-Oxoglutarate => Succinyl-CoA. 2-Oxoglutarate + CoA + NAD+ <=> Succinyl-CoA + CO2 + NADH + H+ (R08549, EC 1.2.1.105). Catalysed by 2-oxoglutarate dehydrogenase E1 component: sucA (NCTC12227_01062); dihydrolipoyl dehydrogenase: pdhD (NCTC12227_00201), lpd (NCTC12227_01059), lpdA (NCTC12227_01091); 2-oxoglutarate dehydrogenase E2 component (dihydrolipoamide succinyltransferase): sucB (NCTC12227_01061).
- 2-Oxoadipate => Glutaryl-CoA. 2-Oxoadipate + CoA + NAD+ <=> Glutaryl-CoA + CO2 + NADH + H+ (R01933, EC 1.2.1.-). Catalysed by dihydrolipoyl dehydrogenase: pdhD, lpd, lpdA; 2-oxoglutarate dehydrogenase E2 component (dihydrolipoamide succinyltransferase): sucB.
- Pyruvate => Acetyl-CoA. Pyruvate + CoA + NAD+ <=> Acetyl-CoA + CO2 + NADH + H+ (R00209, EC 1.2.1.104). Catalysed by pyruvate dehydrogenase E1 component: aceE (NCTC12227_01093); dihydrolipoyl dehydrogenase: pdhD, lpd, lpdA; pyruvate dehydrogenase E2 component (dihydrolipoyllysine-residue acetyltransferase): aceF (NCTC12227_01092).
- 3-Methyl-2-oxobutanoic acid => 2-Methylpropanoyl-CoA. 3-Methyl-2-oxobutanoic acid + CoA + NAD+ <=> 2-Methylpropanoyl-CoA + CO2 + NADH + H+ (R01210, EC 1.2.1.25). Catalysed by dihydrolipoyl dehydrogenase: pdhD, lpd, lpdA.
- 2-Oxobutanoate <=> (S)-2-Aminobutanoate. (S)-2-Aminobutanoate + 2-Oxoglutarate <=> 2-Oxobutanoate + L-Glutamate (R10991, EC 2.6.1.42). Catalysed by branched-chain amino acid aminotransferase: ilvE.
- (S)-3-Methyl-2-oxopentanoic acid => (S)-2-Methylbutanoyl-CoA. (S)-3-Methyl-2-oxopentanoic acid + CoA + NAD+ <=> (S)-2-Methylbutanoyl-CoA + CO2 + NADH + H+ (R03171, EC 1.2.1.25). Catalysed by dihydrolipoyl dehydrogenase: pdhD, lpd, lpdA.
- Oxaloacetate <=> L-Aspartate. L-Aspartate + 2-Oxoglutarate <=> Oxaloacetate + L-Glutamate (R00355, EC 2.6.1.1). Catalysed by aspartate aminotransferase: aspC.
- alpha-Isopropylmalate => (2R,3S)-3-Isopropylmalate. (2R,3S)-3-Isopropylmalate <=> alpha-Isopropylmalate (R10170, EC 4.2.1.33). Catalysed by 3-isopropylmalate/(R)-2-methylmalate dehydratase large subunit: leuC; 3-isopropylmalate/(R)-2-methylmalate dehydratase small subunit: leuD1.
- (2R,3S)-3-Isopropylmalate => 4-Methyl-2-oxopentanoate. (2R,3S)-3-Isopropylmalate + NAD+ <=> 4-Methyl-2-oxopentanoate + CO2 + NADH + H+ (R10052, EC 1.1.1.85). Catalysed by 3-isopropylmalate dehydrogenase: leuB.
- 4-Methyl-2-oxopentanoate <=> L-Leucine. L-Leucine + 2-Oxoglutarate <=> 4-Methyl-2-oxopentanoate + L-Glutamate (R01090, EC 2.6.1.42). Catalysed by branched-chain amino acid aminotransferase: ilvE.
- 4-Methyl-2-oxopentanoate => 3-Methylbutanoyl-CoA. 4-Methyl-2-oxopentanoate + CoA + NAD+ <=> 3-Methylbutanoyl-CoA + CO2 + NADH + H+ (R01651, EC 1.2.1.25). Catalysed by dihydrolipoyl dehydrogenase: pdhD, lpd, lpdA.
- 2-(2'-Methylthio)ethylmalic acid <=> 3-(2'-Methylthio)ethylmalic acid (R08620, EC 4.2.1.170). Catalysed by 3-isopropylmalate/(R)-2-methylmalate dehydratase large subunit: leuC.
- Links 2-Oxo-5-methylthiopentanoic acid and Homomethionine. 2-Oxo-5-methylthiopentanoic acid + L-Amino acid <=> Homomethionine + 2-Oxo acid (R08622, EC 2.6.1.-). Catalysed by branched-chain amino acid aminotransferase: ilvE.
- 2-(3'-Methylthio)propylmalic acid <=> 3-(3'-Methylthio)propylmalic acid (R08624, EC 4.2.1.170). Catalysed by 3-isopropylmalate/(R)-2-methylmalate dehydratase large subunit: leuC.
- Links 2-Oxo-6-methylthiohexanoic acid and Dihomomethionine. 2-Oxo-6-methylthiohexanoic acid + L-Amino acid <=> Dihomomethionine + 2-Oxo acid (R08626, EC 2.6.1.-). Catalysed by branched-chain amino acid aminotransferase: ilvE.
- 2-(4'-Methylthio)butylmalic acid <=> 3-(4'-Methylthio)butylmalic acid (R08628, EC 4.2.1.170). Catalysed by 3-isopropylmalate/(R)-2-methylmalate dehydratase large subunit: leuC.
- 2-(5'-Methylthio)pentylmalic acid <=> 3-(5'-Methylthio)pentylmalic acid (R08634, EC 4.2.1.170). Catalysed by 3-isopropylmalate/(R)-2-methylmalate dehydratase large subunit: leuC.
- 2-(6'-Methylthio)hexylmalic acid <=> 3-(6'-Methylthio)hexylmalic acid (R08641, EC 4.2.1.170). Catalysed by 3-isopropylmalate/(R)-2-methylmalate dehydratase large subunit: leuC.
- 2-(7'-Methylthio)heptylmalic acid <=> 3-(7'-Methylthio)heptylmalic acid (R08645, EC 4.2.1.170). Catalysed by 3-isopropylmalate/(R)-2-methylmalate dehydratase large subunit: leuC.

Modules complete in this genome:
- Valine/isoleucine biosynthesis, pyruvate => valine / 2-oxobutanoate => isoleucine (M00019)
- Ornithine biosynthesis, glutamate => ornithine (M00028)
- Citrate cycle, first carbon oxidation, oxaloacetate => 2-oxoglutarate (M00010)
- Citrate cycle, second carbon oxidation, 2-oxoglutarate => oxaloacetate (M00011)
- Leucine biosynthesis, 2-oxoisovalerate => 2-oxoisocaproate (M00432)
- Pyruvate oxidation, pyruvate => acetyl-CoA (M00307)

Related pathways:
- Citrate cycle (TCA cycle); Arginine biosynthesis; Alanine, aspartate and glutamate metabolism; Glycine, serine and threonine metabolism; Cysteine and methionine metabolism; Valine, leucine and isoleucine biosynthesis; Lysine biosynthesis; Lysine degradation; Pyruvate metabolism; Propanoate metabolism; Methane metabolism
